AGORA2 Escherichia coli KTE163: Tyrosine metabolism
Organism: Escherichia coli KTE163
18 reactions and 29 genes.

reaction | equation | compartment | EC | gene rule | PMID
3, 4-Dihydroxyphenylethyleneglycol:NAD+ Oxidoreductase | 3,4-Dihydroxymandelaldehyde + H+ + NADH <=> 3,4-Dihydroxyphenylethyleneglycol + NAD+ | cytosol | 1.1.1.1 | WKG_RS04275 or WKG_RS16695 or WKG_RS15450 or WKG_RS21635 or WP_000737352.1 or WKG_RS00815 or WP_000855625.1 | -
3-Hydroxyphenylacetate,NADH:oxygen oxidoreductase (3-hydroxylating) | 3-Hydroxyphenylacetate + H+ + NADH + O2 => (3,4-dihydroxyphenyl)acetate + H2O + NAD+ | cytosol | 1.14.13.3 | WKG_RS00375 | -
3,4-dihydroxyphenylacetate 2,3-dioxygenase | (3,4-dihydroxyphenyl)acetate + O2 => 5-Carboxymethyl-2-hydroxymuconate semialdehyde + H+ | cytosol | 1.13.11.15 | (WP_000516990.1 or WKG_RS00345) or (WKG_RS00345 or WP_000516990.1) | -
4 carboxy 2 hydroxymuconate 6 semialdehyde dehydrogenase | 5-Carboxymethyl-2-hydroxymuconate semialdehyde + H2O + NAD+ => 5-Carboxymethyl-2-hydroxymuconate + 2 H+ + NADH | cytosol | 1.1.1.312 | WP_000757493.1 or WKG_RS00340 | -
5 carboxymethyl 2 hydroxymuconate delta isomerase | 5-Carboxymethyl-2-hydroxymuconate <=> 5-Carboxy-2-oxohept-3-enedioate | cytosol | 5.3.3.10 | WKG_RS00350 | -
5 carboxy 2 oxohept 3 enedioate decarboxylation | 5-Carboxy-2-oxohept-3-enedioate + H+ => 2-Hydroxyhepta-2-4-dienedioate + CO2 | cytosol | 4.1.1.68 | WKG_RS00335 | -
2-hydroxyhepta-2,4-diene-1,7-dioate isomerase | 2-Hydroxyhepta-2-4-dienedioate <=> 2-Oxohept-3-ene-1,7-dioate | cytosol | 4.1.1.68 | WKG_RS00335 or WP_000679077.1 | -
2-oxo-hept-3-ene-1,7-dioate hydratase | 2-Oxohept-3-ene-1,7-dioate + H2O => 2,4-Dihydroxyhept-2-enedioate | cytosol | 4.2.1.- | WP_000459750.1 or WKG_RS00355 | -
2,4-dihydroxyhept-2-ene-1,7-dioic acid aldolase | 2,4-Dihydroxyhept-2-enedioate => Pyruvate + Succinic semialdehyde | cytosol | 4.1.2.52 | WKG_RS00360 or WP_001774711.1 | -
Arogenate dehydrogenase (NAD+) | L-Arogenate + NAD+ <=> CO2 + NADH + L-tyrosine | cytosol | 1.3.1.43 | 1169396.3.2938_10_23.peg | -
2-iminoacetate synthase | S-Adenosyl-L-methionine + NADPH + L-tyrosine <=> 5-Deoxyadenosine + H+ + Iminoglycine + L-methionine + NADP+ + p-Cresol | cytosol | - | 1169396.3.4410.peg | -
Tyrosine Transaminase | 2-Oxoglutarate + L-tyrosine <=> 3-(4-hydroxyphenyl)pyruvate + L-glutamate | cytosol | 2.6.1.1, 2.6.1.5, 2.6.1.57, 2.6.1.9 | 1169396.3.1051_21.peg or 1169396.3.2367_20.peg or 1169396.3.4488_16.peg or 1169396.3.4797_21.peg | -
4-Hydroxyphenylpyruvate:oxygen oxidoreductase (decarboxylating) | 2 3-(4-hydroxyphenyl)pyruvate + O2 => 2 4-hydroxyphenylacetate + 2 CO2 | cytosol | - | WP_000815362.1 | -
4-hydroxyphenylacetate,nadh[c]:oxygen oxidoreductase (3-hydroxylating) | 4-hydroxyphenylacetate + H+ + NADH + O2 => (3,4-dihydroxyphenyl)acetate + H2O + NAD+ | cytosol | 1.14.13.3 | WKG_RS00375 | -
3-Maleylpyruvate cis-trans-isomerase | Maleylpyruvate <=> 3-Fumarylpyruvate | cytosol | - | WP_000861334.1 | -
prephenate dehydrogenase | NAD+ + Prephenate => 3-(4-hydroxyphenyl)pyruvate + CO2 + NADH | cytosol | 1.3.1.12 | 1169396.3.2938_10_23.peg | -
PrephenateNADP+ oxidoreductase(decarboxylating) | NADP+ + Prephenate => 3-(4-hydroxyphenyl)pyruvate + CO2 + NADPH | cytosol | 1.3.1.13 | WKG_RS09215 | -
Tyramine:Oxygen Oxidoreductase (Deaminating) (Flavin-Containing) (Cytosol) | H2O + O2 + Tyramine => (4-hydroxyphenyl)acetaldehyde + Hydrogen peroxide + Ammonium | cytosol | 1.4.3.21, 1.4.3.4, 1.4.9.2, 1.4.99.4 | WKG_RS15850 | -